halo_keggmodel_50 (Halo-GEM): Cyanoamino acid metabolism
Organism: an organism that the file does not name
7 reactions and 6 genes.

reaction | equation | compartment | EC | gene rule | PMID
R00485: L-Asparagine amidohydrolase | H2O + L-Asparagine ⇌ Ammonia + L-Aspartate | system | 3.5.1.1, 3.5.1.38, 3.5.5.4 | TD01GL002981 or TD01GL001696 | -
R00945: 5,10-Methylenetetrahydrofolate:glycine hydroxymethyltransferase | H2O + Glycine + 5,10-Methylenetetrahydrofolate ⇌ L-Serine + Tetrahydrofolate | system | 2.1.2.1 | TD01GL002593 or TD01GL000423 | -
R03970: (5-glutamyl)-peptide:amino-acid 5-glutamyltransferase | L-Glutamate + 3-Cyano-L-alanine → H2O + gamma-Glutamyl-beta-cyanoalanine | system | 2.3.2.2 | TD01GL000328 or TD01GL000886 | -
R03971: gamma-glutamyl-beta-aminopropiononitrile amidohydrolase | L-Glutamate + 3-Aminopropiononitrile → H2O + gamma-Glutamyl-beta-aminopropiononitrile | system | 2.3.2.2 | TD01GL000328 or TD01GL000886 | -
R10030 | (E)-2-Methylbutanal oxime ⇌ (Z)-2-Methylbutanal oxime | system | 1.14.14.41 | - | -
R10034: 2-methylpropanal-oxime cis-trans isomerase | (E)-2-Methylpropanal oxime ⇌ (Z)-2-Methylpropanal oxime | system | 1.14.14.41 | - | -
R10041 | (E)-Phenylacetaldoxime ⇌ (Z)-Phenylacetaldehyde oxime | system | 1.14.14.44 | - | -